# Metabolic pathways - Symphalangus syndactylus (siamang) (part 7 of 14)
KEGG pathway ssyn01100
Organism: Symphalangus syndactylus (siamang) (Eukaryotes > Animals > Mammals > Primates)
Projected from a reference pathway through KEGG orthologs, so not all of it need apply to this organism.

Further reactions
- L-Cystathionine <=> L-Homocysteine. L-Cystathionine + H2O <=> L-Homocysteine + Ammonia + Pyruvate (R01286, EC 4.4.1.13). Catalysed by kynurenine---oxoglutarate transaminase / cysteine-S-conjugate beta-lyase / glutamine---phenylpyruvate transaminase: KYAT1 (129478812), KYAT3 (134734067).
- L-Homocysteine <=> L-Methionine. 5-Methyltetrahydrofolate + L-Homocysteine <=> Tetrahydrofolate + L-Methionine (R00946, EC 2.1.1.13). Catalysed by 5-methyltetrahydrofolate--homocysteine methyltransferase: MTR (129458003).
- Cob(II)yrinate a,c diamide <=> Adenosyl cobyrinate a,c diamide. 2 ATP + 2 Cob(II)yrinate a,c diamide + [Reduced NADPH---hemoprotein reductase] <=> 2 Triphosphate + 2 Adenosyl cobyrinate a,c diamide + [Oxidized NADPH---hemoprotein reductase] (R12184, EC 2.5.1.17). Catalysed by cob(I)alamin adenosyltransferase: MMAB (129459656).
- 5-Carboxy-2-pentenoyl-CoA <=> (3S)-3-Hydroxyadipyl-CoA. 5-Carboxy-2-pentenoyl-CoA + H2O <=> (3S)-3-Hydroxyadipyl-CoA (R06942, EC 4.2.1.17). Catalysed by enoyl-CoA hydratase: ECHS1; enoyl-CoA hydratase / 3-hydroxyacyl-CoA dehydrogenase / 3,2-trans-enoyl-CoA isomerase: EHHADH; enoyl-CoA hydratase / long-chain 3-hydroxyacyl-CoA dehydrogenase: HADHA, 129483408.
- (3S)-3-Hydroxyadipyl-CoA <=> 3-Oxoadipyl-CoA. (3S)-3-Hydroxyadipyl-CoA + NAD+ <=> 3-Oxoadipyl-CoA + NADH + H+ (R06941, EC 1.1.1.35). Catalysed by 3-hydroxyacyl-CoA dehydrogenase: HADH; enoyl-CoA hydratase / 3-hydroxyacyl-CoA dehydrogenase / 3,2-trans-enoyl-CoA isomerase: EHHADH.
- D-Fructose 6-phosphate <=> D-Mannose 6-phosphate. D-Mannose 6-phosphate <=> D-Fructose 6-phosphate (R00772, EC 5.3.1.8). Catalysed by mannose-6-phosphate isomerase: MPI (129482249).
- L-Galactose <=> L-Galactono-1,4-lactone. L-Galactose + NAD+ <=> L-Galactono-1,4-lactone + NADH + H+ (R07675, EC 1.1.1.122). Catalysed by D-threo-aldose 1-dehydrogenase: HSD17B14 (129459295).
- Oxaloacetate <=> L-Aspartate. L-Aspartate + 2-Oxoglutarate <=> Oxaloacetate + L-Glutamate (R00355, EC 2.6.1.1). Catalysed by aspartate aminotransferase, cytoplasmic: GOT1, GOT1L1; aspartate aminotransferase, mitochondrial: GOT2.
- Pyruvate <=> L-Alanine. L-Alanine + 2-Oxoglutarate <=> Pyruvate + L-Glutamate (R00258, EC 2.6.1.2). Catalysed by alanine transaminase: GPT2 (129457800), GPT (129486959).
- L-Glutamate <=> N-Acetyl-L-glutamate. Acetyl-CoA + L-Glutamate <=> CoA + N-Acetyl-L-glutamate (R00259, EC 2.3.1.1). Catalysed by N-acetylglutamate synthase: NAGS (129470314).
- 7,8-Dihydroneopterin 3'-triphosphate <=> 6-Carboxy-5,6,7,8-tetrahydropterin. 7,8-Dihydroneopterin 3'-triphosphate + H2O <=> 6-Carboxy-5,6,7,8-tetrahydropterin + Acetaldehyde + Triphosphate (R09959, EC 4.1.2.50). Catalysed by 6-pyruvoyltetrahydropterin/6-carboxytetrahydropterin synthase: PTS.
- Acetate <=> Acetyl-CoA. ATP + Acetate + CoA <=> AMP + Diphosphate + Acetyl-CoA (R00235, EC 6.2.1.1). Catalysed by acetyl-CoA synthetase: ACSS1 (129474367), ACSS2 (129474535).
- L-Gulonate <=> L-Gulono-1,4-lactone. L-Gulono-1,4-lactone + H2O <=> L-Gulonate (R02933, EC 3.1.1.17). Catalysed by gluconolactonase: RGN (129475050).
- 2-Oxo-3-hydroxy-4-phosphobutanoate <=> O-Phospho-4-hydroxy-L-threonine. O-Phospho-4-hydroxy-L-threonine + 2-Oxoglutarate <=> 2-Oxo-3-hydroxy-4-phosphobutanoate + L-Glutamate (R05085, EC 2.6.1.52). Catalysed by phosphoserine aminotransferase: PSAT1, 134732835.
- Pyridoxine phosphate <=> Pyridoxal phosphate. Pyridoxine phosphate + Oxygen <=> Hydrogen peroxide + Pyridoxal phosphate (R00278, EC 1.4.3.5). Catalysed by pyridoxamine 5'-phosphate oxidase: PNPO (129470029).
- Thiamin monophosphate <=> Thiamine. Thiamin monophosphate + H2O <=> Thiamine + Orthophosphate (R02135, EC 3.1.3.1). Catalysed by alkaline phosphatase: ALPL, 129488580, ALPI, 129488826.
- Thiamine <=> Thiamin diphosphate. ATP + Thiamine <=> AMP + Thiamin diphosphate (R00619, EC 2.7.6.2). Catalysed by thiamine pyrophosphokinase: TPK1 (129485156).
- L-Tryptophan <=> Tryptamine. L-Tryptophan <=> Tryptamine + CO2 (R00685, EC 4.1.1.105, 4.1.1.28). Catalysed by aromatic-L-amino-acid/L-tryptophan decarboxylase: DDC.
- 2-trans,6-trans-Farnesal <=> Farnesoic acid. 2-trans,6-trans-Farnesal + NAD+ + H2O <=> Farnesoic acid + NADH + H+ (R08146, EC 1.2.1.3). Catalysed by aldehyde dehydrogenase (NAD+): ALDH2, ALDH3A2, ALDH1B1.
- L-Threonine <=> 2-Oxobutanoate. L-Threonine <=> 2-Oxobutanoate + Ammonia (R00996, EC 4.3.1.19). Catalysed by L-serine/L-threonine ammonia-lyase: SDSL (129460470), SDS (129460471).
- L-Cystathionine <=> L-Cysteine. L-Cystathionine + H2O <=> L-Cysteine + Ammonia + 2-Oxobutanoate (R01001, EC 4.4.1.1). Catalysed by cystathionine gamma-lyase: CTH (134734050).
- L-Tyrosine <=> Tyramine. L-Tyrosine <=> Tyramine + CO2 (R00736, EC 4.1.1.28). Catalysed by aromatic-L-amino-acid/L-tryptophan decarboxylase: DDC.
- Ammonia <=> L-Glutamine. ATP + L-Glutamate + Ammonia <=> ADP + Orthophosphate + L-Glutamine (R00253, EC 6.3.1.2). Catalysed by glutamine synthetase: GLUL (129458393).
- (2R)-3-Sulfolactate <=> 3-Sulfopyruvate. (2R)-3-Sulfolactate + NAD+ <=> 3-Sulfopyruvate + NADH + H+ (R07136, EC 1.1.1.37). Catalysed by malate dehydrogenase: MDH1; malate dehydrogenase: MDH2.
- N-Acetylornithine <=> L-Ornithine. N-Acetylornithine + H2O <=> Acetate + L-Ornithine (R00669, EC 3.5.1.14). Catalysed by aminoacylase: ACY1 (129480735).
- L-Aspartate <=> beta-Alanine. L-Aspartate <=> beta-Alanine + CO2 (R00489, EC 4.1.1.11, 4.1.1.15). Catalysed by glutamate decarboxylase: GAD2, GAD1; sulfinoalanine decarboxylase / aspartate 1-decarboxylase: CSAD (129465391), GADL1 (129485790).
- Acetoacetate <=> (R)-3-Hydroxybutanoate. (R)-3-Hydroxybutanoate + NAD+ <=> Acetoacetate + NADH + H+ (R01361, EC 1.1.1.30). Catalysed by 3-hydroxybutyrate dehydrogenase: BDH1 (134733223).
- Sarcosine <=> Glycine. Sarcosine + H2O + Oxygen <=> Glycine + Formaldehyde + Hydrogen peroxide (R00610, EC 1.5.3.1). Catalysed by sarcosine oxidase / L-pipecolate oxidase: PIPOX (129469785).
- L-Serine <=> Pyruvate. L-Serine <=> Pyruvate + Ammonia (R00220, EC 4.3.1.17, 4.3.1.19). Catalysed by L-serine/L-threonine ammonia-lyase: SDSL, SDS.
- 3-Aminopropanal <=> beta-Alanine. 3-Aminopropanal + NAD+ + H2O <=> beta-Alanine + NADH + H+ (R00904, EC 1.2.1.3, 1.2.1.5). Catalysed by aldehyde dehydrogenase (NAD+): ALDH2, ALDH3A2, ALDH1B1; aldehyde dehydrogenase (NAD(P)+): ALDH3A1 (129462866), ALDH3B1 (129478663), ALDH3B2 (129478708); aldehyde dehydrogenase family 9 member A1: ALDH9A1; aldehyde dehydrogenase family 7 member A1: ALDH7A1.
- Caffeine <=> 1,7-Dimethylxanthine. Caffeine + NADPH + Oxygen + H+ <=> 1,7-Dimethylxanthine + NADP+ + Formaldehyde + H2O (R07939, EC 1.14.14.1). Catalysed by cytochrome P450 family 1 subfamily A2: CYP1A2 (129482258).
- dTDP-glucose <=> dTDP-4-oxo-6-deoxy-D-glucose. dTDP-glucose <=> dTDP-4-oxo-6-deoxy-D-glucose + H2O (R06513, EC 4.2.1.46). Catalysed by dTDP-glucose 4,6-dehydratase: TGDS (129463801).
- N-Acetyl-alpha-D-galactosamine 1-phosphate <=> UDP-N-acetyl-D-galactosamine. UTP + N-Acetyl-alpha-D-galactosamine 1-phosphate <=> Diphosphate + UDP-N-acetyl-D-galactosamine (R10183, EC 2.7.7.83). Catalysed by UDP-N-acetylglucosamine/UDP-N-acetylgalactosamine diphosphorylase: 129470174, UAP1L1, UAP1.
- Glycerone <=> Glycerone phosphate. ATP + Glycerone <=> ADP + Glycerone phosphate (R01011, EC 2.7.1.29). Catalysed by triose/dihydroxyacetone kinase / FAD-AMP lyase (cyclizing): TKFC (129482749).
- L-Arginine <=> Agmatine. L-Arginine <=> Agmatine + CO2 (R00566, EC 4.1.1.19). Catalysed by arginine decarboxylase: AZIN2 (129469200).
- (S)-Malate <=> Pyruvate + CO2. (S)-Malate + NADP+ <=> Pyruvate + CO2 + NADPH + H+ (R00216, EC 1.1.1.40). Catalysed by malate dehydrogenase (oxaloacetate-decarboxylating)(NADP+): ME1 (129480410), ME3 (129484705).
- Sulfate <=> Adenylyl sulfate. ATP + Sulfate <=> Diphosphate + Adenylyl sulfate (R00529, EC 2.7.7.4). Catalysed by 3'-phosphoadenosine 5'-phosphosulfate synthase: PAPSS2 (129480488), PAPSS1 (129492021).
- Adenylyl sulfate <=> 3'-Phosphoadenylyl sulfate. ATP + Adenylyl sulfate <=> ADP + 3'-Phosphoadenylyl sulfate (R00509, EC 2.7.1.25). Catalysed by 3'-phosphoadenosine 5'-phosphosulfate synthase: PAPSS2, PAPSS1.
- 2,5-Dioxopentanoate <=> 2-Oxoglutarate. 2,5-Dioxopentanoate + NADP+ + H2O <=> 2-Oxoglutarate + NADPH + H+ (R00264, EC 1.2.1.3). Catalysed by aldehyde dehydrogenase (NAD+): ALDH2, ALDH3A2, ALDH1B1.
- Phenylpyruvate <=> L-Phenylalanine. L-Phenylalanine + 2-Oxoglutarate <=> Phenylpyruvate + L-Glutamate (R00694, EC 2.6.1.1, 2.6.1.5). Catalysed by tyrosine aminotransferase: TAT; aspartate aminotransferase, cytoplasmic: GOT1, GOT1L1; aspartate aminotransferase, mitochondrial: GOT2.
- L-Glutamate 5-semialdehyde <=> L-Glutamate. L-Glutamate 5-semialdehyde + NADP+ + H2O <=> L-Glutamate + NADPH + H+ (R13148, EC 1.2.1.88). Catalysed by 1-pyrroline-5-carboxylate dehydrogenase: ALDH4A1 (129472545).
- D-Mannose 6-phosphate <=> 3-Deoxy-D-glycero-D-galacto-non-2-ulopyranosonate 9-phosphate. Phosphoenolpyruvate + D-Mannose 6-phosphate + H2O <=> 3-Deoxy-D-glycero-D-galacto-non-2-ulopyranosonate 9-phosphate + Orthophosphate (R11439, EC 2.5.1.132). Catalysed by sialic acid synthase: NANS.
- 3-Deoxy-D-glycero-D-galacto-non-2-ulopyranosonate <=> CMP-3-deoxy-D-glycero-D-galacto-non-2-ulopyranosonate. CTP + 3-Deoxy-D-glycero-D-galacto-non-2-ulopyranosonate <=> Diphosphate + CMP-3-deoxy-D-glycero-D-galacto-non-2-ulopyranosonate (R11441, EC 2.7.7.92). Catalysed by N-acylneuraminate/3-deoxy-D-glycero-D-galacto-nononate cytidylyltransferase: CMAS.
- UDP-glucuronate <=> UDP-D-xylose. UDP-glucuronate <=> UDP-D-xylose + CO2 (R01384, EC 4.1.1.35). Catalysed by UDP-glucuronate decarboxylase: UXS1 (129463219).
- myo-Inositol <=> D-Glucuronate. myo-Inositol + Oxygen <=> D-Glucuronate + H2O (R01184, EC 1.13.99.1). Catalysed by inositol oxygenase: MIOX (129468515).
- N-Acetyl-D-glucosamine <=> N-Acetyl-D-glucosamine 6-phosphate. ATP + N-Acetyl-D-glucosamine <=> ADP + N-Acetyl-D-glucosamine 6-phosphate (R01201, EC 2.7.1.59). Catalysed by N-acetylglucosamine kinase: NAGK (129462163).
- L-Ornithine <=> Putrescine. L-Ornithine <=> Putrescine + CO2 (R00670, EC 4.1.1.17). Catalysed by ornithine decarboxylase: ODC1 (129467293).
- Lc3Cer <=> Paragloboside. UDP-D-galactose + Lc3Cer <=> UDP + Paragloboside (R05977, EC 2.4.1.275, 2.4.1.-). Catalysed by beta-1,4-galactosyltransferase 1: B4GALT1; beta-1,4-galactosyltransferase 2: B4GALT2; beta-1,4-galactosyltransferase 3: B4GALT3; beta-1,4-galactosyltransferase 4: B4GALT4 (129471285).
- L-Fucose 1-phosphate <=> GDP-L-fucose. GTP + L-Fucose 1-phosphate <=> Diphosphate + GDP-L-fucose (R01951, EC 2.7.7.30). Catalysed by fucose-1-phosphate guanylyltransferase: FPGT (134733643).
- Hexadecanoic acid <=> Palmitoyl-CoA. ATP + Hexadecanoic acid + CoA <=> AMP + Palmitoyl-CoA + Diphosphate (R01280, EC 6.2.1.3). Catalysed by long-chain-fatty-acid---CoA ligase: ACSL5 (129466065), ACSL4 (129475148), ACSL1 (129481310), ACSL3 (129488502), ACSL6 (129493327); long-chain-fatty-acid---CoA ligase: ACSBG2 (129460442), ACSBG1 (129482193).
- Ubiquinone + NADH + H+ => Ubiquinol + NAD+. Ubiquinone + NADH + H+ + 4 H+ <=> Ubiquinol + NAD+ + 4 H+ (R11945, EC 7.1.1.2). Catalysed by NADH-ubiquinone oxidoreductase chain 1: ND1 (9072789); NADH-ubiquinone oxidoreductase chain 2: ND2 (9072795); NADH-ubiquinone oxidoreductase chain 3: ND3 (9072794); NADH-ubiquinone oxidoreductase chain 4: ND4 (9072799); NADH-ubiquinone oxidoreductase chain 4L: ND4L (9072797); NADH-ubiquinone oxidoreductase chain 5: ND5 (9072798); NADH-ubiquinone oxidoreductase chain 6: ND6 (9072800); NADH dehydrogenase (ubiquinone) Fe-S protein 1: NDUFS1 (129488325); NADH dehydrogenase (ubiquinone) Fe-S protein 2: NDUFS2 (134734461); NADH dehydrogenase (ubiquinone) Fe-S protein 3: NDUFS3 (129484144); NADH dehydrogenase (ubiquinone) Fe-S protein 7: NDUFS7 (129465763); NADH dehydrogenase (ubiquinone) Fe-S protein 8: NDUFS8 (129478714); NADH dehydrogenase (ubiquinone) flavoprotein 1: NDUFV1 (129478606); NADH dehydrogenase (ubiquinone) flavoprotein 2: NDUFV2 (129460486).
- Ubiquinone + Succinate <=> Ubiquinol + Fumarate (R13223, EC 1.3.5.1). Catalysed by succinate dehydrogenase (ubiquinone) flavoprotein subunit: SDHA, 129464979, 134732860; succinate dehydrogenase (ubiquinone) iron-sulfur subunit: SDHB.
- D-Ribose 5-phosphate <=> 5-Phospho-alpha-D-ribose 1-diphosphate. ATP + D-Ribose 5-phosphate <=> AMP + 5-Phospho-alpha-D-ribose 1-diphosphate (R01049, EC 2.7.6.1). Catalysed by ribose-phosphate pyrophosphokinase: PRPS2 (129475153), PRPS1 (129475766), PRPS1L1 (129478360).
- (Glc)3 (GlcNAc)2 (Man)9 (PP-Dol)1 + Protein asparagine <=> Dolichyl diphosphate + (Glc)3 (GlcNAc)2 (Man)9 (Asn)1. Protein asparagine + G00008 <=> Dolichyl diphosphate + G00009 (R05976, EC 2.4.99.18). Catalysed by dolichyl-diphosphooligosaccharide---protein glycosyltransferase subunit 4: OST4 (129468448); dolichyl-diphosphooligosaccharide---protein glycosyltransferase: STT3A (129479837), STT3B (129485682); dolichyl-diphosphooligosaccharide---protein glycosyltransferase subunit 1 (ribophorin I): RPN1 (129471145); dolichyl-diphosphooligosaccharide---protein glycosyltransferase subunit 2 (ribophorin II): RPN2 (129474212); dolichyl-diphosphooligosaccharide---protein glycosyltransferase subunit DAD1/OST2: DAD1 (129489377); dolichyl-diphosphooligosaccharide---protein glycosyltransferase subunit DDOST/WBP1: DDOST (129471923).
- ADP + Orthophosphate <=> ATP + H2O. ATP + H2O <=> ADP + Orthophosphate (R00086, EC 3.6.1.15, 3.6.1.5, 3.6.1.-). Catalysed by adenosinetriphosphatase: ENTPD2 (129478650); apyrase: ENTPD1 (129468525), ENTPD8 (129478623), ENTPD3 (129484184); nucleoside-triphosphatase: NTPCR (129458745).
- Malonyl-[acyl-carrier protein] + Hexadecanoyl-[acp] <=> 3-Oxostearoyl-[acp]. Hexadecanoyl-[acp] + Malonyl-[acyl-carrier protein] <=> 3-Oxostearoyl-[acp] + Acyl-carrier protein + CO2 (R07762, EC 2.3.1.179, 2.3.1.199). Catalysed by 3-oxoacyl-[acyl-carrier-protein] synthase II: OXSM; elongation of very long chain fatty acids protein 6: ELOVL6 (129480721).
- Octanoyl-[acp] <=> Octanoic acid. Octanoyl-[acp] + H2O <=> Acyl-carrier protein + Octanoic acid (R08157, EC 3.1.2.21). Catalysed by medium-chain acyl-[acyl-carrier-protein] hydrolase: OLAH.
- Decanoyl-[acp] <=> Decanoic acid. Decanoyl-[acp] + H2O <=> Acyl-carrier protein + Decanoic acid (R08158, EC 3.1.2.21). Catalysed by medium-chain acyl-[acyl-carrier-protein] hydrolase: OLAH.
- Tetradecanoyl-[acp] <=> Tetradecanoic acid. Tetradecanoyl-[acp] + H2O <=> Acyl-carrier protein + Tetradecanoic acid (R08159, EC 3.1.2.14). Catalysed by fatty acid synthase, animal type: FASN, 129490686.
- Hexadecanoyl-[acp] <=> Hexadecanoic acid. Hexadecanoyl-[acp] + H2O <=> Acyl-carrier protein + Hexadecanoic acid (R01706, EC 2.3.1.85). Catalysed by fatty acid synthase, animal type: FASN, 129490686.
- Hexadecanoic acid <=> Palmitoyl-CoA. Palmitoyl-CoA + H2O <=> CoA + Hexadecanoic acid (R01274, EC 3.1.2.2, 3.1.2.22). Catalysed by acyl-coenzyme A thioesterase 1/2/4: 129487682, ACOT4 (129487684), 129487685; palmitoyl-protein thioesterase: PPT1 (129468813), PPT2 (129473805); acyl-coenzyme A thioesterase 7: ACOT7 (129472491).
- Palmitoyl-CoA + Retinol <=> CoA + Retinyl palmitate (R02367, EC 2.3.1.76). Catalysed by diacylglycerol O-acyltransferase 1: DGAT1; diacylglycerol O-acyltransferase 2-like protein 4: AWAT2 (129475174).
- Links Retinyl palmitate and Hexadecanoic acid + Retinol. Retinyl palmitate + H2O <=> Retinol + Hexadecanoic acid (R02368, EC 3.1.1.-). Catalysed by patatin-like phospholipase domain-containing protein 4: PNPLA4 (129475164).
- Retinol <=> Retinal. Retinol + NAD+ <=> Retinal + NADH + H+ (R02124, EC 1.1.1.1, 1.1.1.105). Catalysed by S-(hydroxymethyl)glutathione dehydrogenase / alcohol dehydrogenase: ADH5 (129492091); retinol dehydrogenase 16: RDH16 (129465827); 17beta-estradiol 17-dehydrogenase / all-trans-retinol dehydrogenase (NAD+) / 3alpha(17beta)-hydroxysteroid dehydrogenase (NAD+): 129465575; alcohol dehydrogenase 1/7: ADH7 (129492082), 129492085, 129492086, ADH1B (129492092); alcohol dehydrogenase 6: ADH6 (129492087); alcohol dehydrogenase 4: ADH4 (129492084); all-trans-retinol dehydrogenase (NAD+): SDR16C5 (129485805); dehydrogenase/reductase SDR family member 7C: DHRS7C (129469991).
- Retinal <=> beta-Carotene. beta-Carotene + Oxygen <=> 2 Retinal (R00032, EC 1.13.11.63). Catalysed by beta-carotene 15,15'-dioxygenase: BCO1 (129493465).
- Retinal <=> Retinoate. Retinal + NAD+ + H2O <=> Retinoate + NADH + H+ (R02123, EC 1.2.1.36). Catalysed by retinal dehydrogenase: ALDH1A1 (129479319), ALDH1A3 (129481989), ALDH1A2 (129482476).
- Retinoate <=> all-trans-4-Hydroxyretinoic acid. Retinoate + [Reduced NADPH---hemoprotein reductase] + Oxygen <=> all-trans-4-Hydroxyretinoic acid + [Oxidized NADPH---hemoprotein reductase] + H2O (R08392, EC 1.14.14.1, 1.14.14.-). Catalysed by cytochrome P450 family 1 subfamily A1: CYP1A1 (129482256); cytochrome P450 family 1 subfamily A2: CYP1A2; cytochrome P450 family 2 subfamily S1: CYP2S1 (129465989); cytochrome P450 family 2 subfamily W1: CYP2W1 (129471843); cytochrome P450 family 26 subfamily A: CYP26A1 (129469100); cytochrome P450 family 26 subfamily B: CYP26B1 (129462556); cytochrome P450 family 26 subfamily C: CYP26C1 (129469093); cytochrome P450 family 3 subfamily A4: 129489604; cytochrome P450 family 3 subfamily A5: 129489601; cytochrome P450 family 3 subfamily A7: CYP3A7 (129489595), 129489605; cytochrome P450 family 2 subfamily B6: CYP2B6 (129466954); cytochrome P450 family 2 subfamily C8: 129462752; cytochrome P450 family 2 subfamily C9: 129468897.
- Retinal <=> Retinoate. Retinal + Oxygen + H2O <=> Retinoate + Hydrogen peroxide (R02125, EC 1.2.3.1). Catalysed by aldehyde oxidase: AOX1 (129488250), 129488252.
- Links Retinol and Retinyl ester. Acyl-CoA + Retinol <=> CoA + Retinyl ester (R02366, EC 2.3.1.76). Catalysed by diacylglycerol O-acyltransferase 1: DGAT1; diacylglycerol O-acyltransferase 2-like protein 4: AWAT2.
- Links Retinyl ester and 11-cis-Retinol. Retinyl ester + H2O <=> 11-cis-Retinol + Fatty acid (R08388, EC 3.1.1.64). Catalysed by retinoid isomerohydrolase / lutein isomerase: RPE65 (134734047).
- 11-cis-Retinol <=> 11-cis-Retinyl palmitate. Palmitoyl-CoA + 11-cis-Retinol <=> CoA + 11-cis-Retinyl palmitate (R08381, EC 2.3.1.76). Catalysed by diacylglycerol O-acyltransferase 1: DGAT1.
- 11-cis-Retinol <=> 11-cis-Retinyl palmitate. Palmitoylphosphatidylcholine + 11-cis-Retinol <=> 11-cis-Retinyl palmitate + 2-Acyl-sn-glycero-3-phosphocholine (R08389, EC 2.3.1.135). Catalysed by phosphatidylcholine-retinol O-acyltransferase: LRAT (129481161).
- Retinol <=> Retinal. Retinol + NADP+ <=> Retinal + NADPH + H+ (R08379, EC 1.1.1.300, 1.1.1.-). Catalysed by short-chain dehydrogenase/reductase 3: DHRS3 (129472259); dehydrogenase/reductase SDR family member 4: 129489329; retinol dehydrogenase 8: RDH8 (129460568); retinol dehydrogenase 10: RDH10 (129486504); retinol dehydrogenase 11: RDH11 (129487754); retinol dehydrogenase 12: RDH12 (129487748); retinol dehydrogenase 13: RDH13 (129460713).
- Links Retinol and Retinyl ester. Phosphatidylcholine + Retinol <=> 2-Acyl-sn-glycero-3-phosphocholine + Retinyl ester (R08387, EC 2.3.1.135). Catalysed by phosphatidylcholine-retinol O-acyltransferase: LRAT.
- CoA <=> Acyl-carrier protein. CoA + Apo-[acyl-carrier protein] <=> Adenosine 3',5'-bisphosphate + Acyl-carrier protein (R01625, EC 2.7.8.-). Catalysed by 4'-phosphopantetheinyl transferase: AASDHPPT (129479591).
- Pantetheine 4'-phosphate <=> Dephospho-CoA. Dephospho-CoA + H2O <=> Pantetheine 4'-phosphate + AMP (R03036, EC 3.6.1.9). Catalysed by ectonucleotide pyrophosphatase/phosphodiesterase family member 1/3: ENPP1 (129473600), ENPP3 (129473609).
- Acetyl-CoA <=> Malonyl-CoA. Malonyl-CoA <=> Acetyl-CoA + CO2 (R00233, EC 4.1.1.9). Catalysed by malonyl-CoA decarboxylase: MLYCD (129493485).
- Malonyl-CoA <=> Very-long-chain 3-oxoacyl-CoA. Very-long-chain acyl-CoA + Malonyl-CoA <=> Very-long-chain 3-oxoacyl-CoA + CO2 + CoA (R10825, EC 2.3.1.199). Catalysed by elongation of very long chain fatty acids protein 6: ELOVL6; elongation of very long chain fatty acids protein 2: ELOVL2 (129473540); elongation of very long chain fatty acids protein 5: ELOVL5 (129472890); elongation of very long chain fatty acids protein 1: ELOVL1 (129469191); elongation of very long chain fatty acids protein 3: ELOVL3 (129462670); elongation of very long chain fatty acids protein 4: ELOVL4 (129480428); elongation of very long chain fatty acids protein 7: ELOVL7 (129467600).
- Acetoacetyl-CoA <=> Acetoacetate. Succinyl-CoA + Acetoacetate <=> Succinate + Acetoacetyl-CoA (R00410, EC 2.8.3.5). Catalysed by 3-oxoacid CoA-transferase: OXCT1 (129465073), OXCT2 (129469039), 129469041.
- Acetoacetyl-CoA <=> Acetoacetate. ATP + Acetoacetate + CoA <=> AMP + Diphosphate + Acetoacetyl-CoA (R01357, EC 6.2.1.16). Catalysed by acetoacetyl-CoA synthetase: AACS (129460761).
- Cholesterol <=> Cholesterol sulfate. Cholesterol + Sulfate <=> Cholesterol sulfate + H2O (R08941, EC 3.1.6.2). Catalysed by steryl-sulfatase: STS (129476395).
- Cholesterol <=> Cholesterol sulfate. Cholesterol + 3'-Phosphoadenylyl sulfate <=> Cholesterol sulfate + Adenosine 3',5'-bisphosphate (R08977, EC 2.8.2.2). Catalysed by alcohol sulfotransferase: SULT2B1 (129459292).
- 3alpha,7alpha-Dihydroxy-5beta-cholestane <=> 3alpha,7alpha,12alpha-Trihydroxy-5beta-cholestane. 3alpha,7alpha-Dihydroxy-5beta-cholestane + [Reduced NADPH---hemoprotein reductase] + Oxygen <=> 3alpha,7alpha,12alpha-Trihydroxy-5beta-cholestane + [Oxidized NADPH---hemoprotein reductase] + H2O (R07204, EC 1.14.14.139). Catalysed by sterol 12-alpha-hydroxylase: CYP8B1.
- Chenodeoxycholoyl-CoA <=> Chenodeoxycholate. Chenodeoxycholoyl-CoA + AMP + Diphosphate <=> Chenodeoxycholate + CoA + ATP (R08743, EC 6.2.1.7). Catalysed by solute carrier family 27 (fatty acid transporter), member 5: SLC27A5.
- Episterol <=> 5,7,24(28)-Ergostatrienol. Episterol + 2 Ferrocytochrome b5 + Oxygen + 2 H+ <=> 5,7,24(28)-Ergostatrienol + 2 Ferricytochrome b5 + 2 H2O (R07505). Catalysed by Delta7-sterol 5-desaturase: SC5D.
- 24-Methylenecholesterol <=> 24-epi-Campesterol. 24-Methylenecholesterol + NADPH + H+ <=> 24-epi-Campesterol + NADP+ (R11096, EC 1.3.1.-). Catalysed by Delta24-sterol reductase: DHCR24.
- beta-Alanine <=> beta-Alanyl-L-lysine. ATP + L-Lysine + beta-Alanine <=> ADP + Orthophosphate + beta-Alanyl-L-lysine (R00910, EC 6.3.2.11). Catalysed by carnosine synthase: CARNS1 (129478259).
- beta-Alanine <=> Carnosine. ATP + L-Histidine + beta-Alanine <=> ADP + Orthophosphate + Carnosine (R01164, EC 6.3.2.11). Catalysed by carnosine synthase: CARNS1.
- Carnosine <=> beta-Alanyl-N(pi)-methyl-L-histidine. S-Adenosyl-L-methionine + Carnosine <=> S-Adenosyl-L-homocysteine + beta-Alanyl-N(pi)-methyl-L-histidine (R02144, EC 2.1.1.22). Catalysed by carnosine N-methyltransferase: CARNMT1 (129479308).
- beta-Alanine <=> Carnosine. Carnosine + H2O <=> beta-Alanine + L-Histidine (R01166, EC 3.4.13.18, 3.4.13.20). Catalysed by beta-Ala-His dipeptidase: CNDP1 (129491802); cytosolic nonspecific dipeptidase: CNDP2 (129491816).
- beta-Alanine + N(pi)-Methyl-L-histidine <=> beta-Alanyl-N(pi)-methyl-L-histidine. ATP + N(pi)-Methyl-L-histidine + beta-Alanine <=> ADP + Orthophosphate + beta-Alanyl-N(pi)-methyl-L-histidine (R03286, EC 6.3.2.11). Catalysed by carnosine synthase: CARNS1.
- beta-Alanine + N(pi)-Methyl-L-histidine <=> beta-Alanyl-N(pi)-methyl-L-histidine. beta-Alanyl-N(pi)-methyl-L-histidine + H2O <=> beta-Alanine + N(pi)-Methyl-L-histidine (R03288, EC 3.4.13.20). Catalysed by beta-Ala-His dipeptidase: CNDP1.
- 3-Oxopropanoate <=> beta-Alanine. beta-Alanine + 2-Oxoglutarate <=> 3-Oxopropanoate + L-Glutamate (R00908, EC 2.6.1.19). Catalysed by 4-aminobutyrate aminotransferase / (S)-3-amino-2-methylpropionate transaminase: ABAT.
- Propanoyl-CoA <=> (S)-Methylmalonyl-CoA. (S)-Methylmalonyl-CoA <=> Propanoyl-CoA + CO2 (R00923, EC 4.1.1.-). Catalysed by ethylmalonyl-CoA/methylmalonyl-CoA decarboxylase: ECHDC1 (129473227).
- Methylmalonate <=> (R)-Methylmalonyl-CoA. Methylmalonate + CoA + ATP <=> (R)-Methylmalonyl-CoA + AMP + Diphosphate (R03383, EC 6.2.1.-). Catalysed by malonyl-CoA/methylmalonyl-CoA synthetase: ACSF3 (129457550).
- Propanoyl-CoA <=> 2-Methylacetoacetyl-CoA. Propanoyl-CoA + Acetyl-CoA <=> CoA + 2-Methylacetoacetyl-CoA (R00927, EC 2.3.1.16). Catalysed by acetyl-CoA acyltransferase 2: ACAA2; acetyl-CoA acyltransferase: HADHB; acetyl-CoA acyltransferase 1: ACAA1.
- Propanoyl-CoA <=> Enzyme N6-(S-propyldihydrolipoyl)lysine. Propanoyl-CoA + Enzyme N6-(dihydrolipoyl)lysine <=> CoA + Enzyme N6-(S-propyldihydrolipoyl)lysine (R10998, EC 2.3.1.168). Catalysed by 2-oxoisovalerate dehydrogenase E2 component (dihydrolipoyl transacylase): DBT.
- 2,5-Dichloro-4-oxohex-2-enedioate <=> 2,5-Dichloro-carboxymethylenebut-2-en-4-olide. 2,5-Dichloro-carboxymethylenebut-2-en-4-olide + H2O <=> 2,5-Dichloro-4-oxohex-2-enedioate (R06835, EC 3.1.1.45). Catalysed by carboxymethylenebutenolidase: CMBL (129464699).
- L-Glutamate <=> L-Glutamine. L-Glutamine + H2O <=> L-Glutamate + Ammonia (R00256, EC 3.5.1.2, 6.3.5.5). Catalysed by glutaminase: GLS2 (129465161), GLS (129488189); carbamoyl-phosphate synthase / aspartate carbamoyltransferase / dihydroorotase: CAD.
- 2-Oxoglutaramate <=> 2-Oxoglutarate. 2-Oxoglutaramate + H2O <=> 2-Oxoglutarate + Ammonia (R00269, EC 3.5.1.3). Catalysed by omega-amidase: NIT2 (129470982).
- L-Glutamate <=> (S)-1-Pyrroline-5-carboxylate. (S)-1-Pyrroline-5-carboxylate + NAD+ + 2 H2O <=> L-Glutamate + NADH + H+ (R00707, EC 1.2.1.88). Catalysed by 1-pyrroline-5-carboxylate dehydrogenase: ALDH4A1.
- 2-Oxoglutarate <=> L-Glutamate. L-Glutamate + NAD+ + H2O <=> 2-Oxoglutarate + Ammonia + NADH + H+ (R00243, EC 1.4.1.3). Catalysed by glutamate dehydrogenase (NAD(P)+): 129476061, 129480898.
- Glycine + 2-Oxoglutarate <=> Glyoxylate + L-Glutamate. Glycine + H2O + Oxygen <=> Glyoxylate + Ammonia + Hydrogen peroxide (R00366, EC 1.4.3.3). Catalysed by D-amino-acid oxidase: DAO (129460580).
- Glyoxylate <=> Glycolate. Glycolate + NADP+ <=> Glyoxylate + NADPH + H+ (R00465, EC 1.1.1.79). Catalysed by glyoxylate/hydroxypyruvate reductase: GRHPR.
- Glyoxylate <=> (4R)-4-Hydroxy-2-oxoglutarate. (4R)-4-Hydroxy-2-oxoglutarate <=> Pyruvate + Glyoxylate (R00471, EC 4.1.3.16). Catalysed by 4-hydroxy-2-oxoglutarate aldolase: HOGA1 (129468115).
- (4R)-4-Hydroxy-2-oxoglutarate <=> L-erythro-4-Hydroxyglutamate. L-erythro-4-Hydroxyglutamate + 2-Oxoglutarate <=> (4R)-4-Hydroxy-2-oxoglutarate + L-Glutamate (R05052, EC 2.6.1.1). Catalysed by aspartate aminotransferase, cytoplasmic: GOT1, GOT1L1; aspartate aminotransferase, mitochondrial: GOT2.
- L-erythro-4-Hydroxyglutamate <=> L-1-Pyrroline-3-hydroxy-5-carboxylate. L-1-Pyrroline-3-hydroxy-5-carboxylate + NAD+ + 2 H2O <=> L-erythro-4-Hydroxyglutamate + NADH + H+ (R04444, EC 1.2.1.88). Catalysed by 1-pyrroline-5-carboxylate dehydrogenase: ALDH4A1.
- L-erythro-4-Hydroxyglutamate <=> L-1-Pyrroline-3-hydroxy-5-carboxylate. L-1-Pyrroline-3-hydroxy-5-carboxylate + NADP+ + 2 H2O <=> L-erythro-4-Hydroxyglutamate + NADPH + H+ (R04445, EC 1.2.1.88). Catalysed by 1-pyrroline-5-carboxylate dehydrogenase: ALDH4A1.
- L-erythro-4-Hydroxyglutamate <=> L-4-Hydroxyglutamate semialdehyde. L-erythro-4-Hydroxyglutamate + NADH + H+ <=> L-4-Hydroxyglutamate semialdehyde + NAD+ + H2O (R05051, EC 1.2.1.88). Catalysed by 1-pyrroline-5-carboxylate dehydrogenase: ALDH4A1.
- L-Serine + Glyoxylate <=> Glycine + Hydroxypyruvate. L-Serine + Pyruvate <=> Hydroxypyruvate + L-Alanine (R00585, EC 2.6.1.51). Catalysed by alanine-glyoxylate transaminase / serine-glyoxylate transaminase / serine-pyruvate transaminase: AGXT.
- Pyridoxine <=> Pyridoxine phosphate. ATP + Pyridoxine <=> ADP + Pyridoxine phosphate (R01909, EC 2.7.1.35). Catalysed by pyridoxine kinase: PDXK (129483053).
- Pyridoxine <=> Pyridoxine phosphate. Pyridoxine + Orthophosphate <=> Pyridoxine phosphate + H2O (R01911, EC 3.1.3.74). Catalysed by pyridoxal phosphatase: PDXP (129467278); pyridoxal phosphate phosphatase PHOSPHO2: PHOSPHO2 (129488017).
- Hydroxypyruvate <=> 2-Hydroxy-3-oxopropanoate (R01394, EC 5.3.1.22). Catalysed by hydroxypyruvate isomerase: HYI (129469192).
- Glycine <=> L-2-Amino-3-oxobutanoic acid. Acetyl-CoA + Glycine <=> CoA + L-2-Amino-3-oxobutanoic acid (R00371, EC 2.3.1.29). Catalysed by glycine C-acetyltransferase: GCAT (129467351), 129489212.
- L-Threonine <=> L-2-Amino-3-oxobutanoic acid. L-Threonine + NAD+ <=> L-2-Amino-3-oxobutanoic acid + NADH + H+ (R01465, EC 1.1.1.103). Catalysed by threonine 3-dehydrogenase: 129487500.
- L-Aspartate <=> N-Acetyl-L-aspartate. Acetyl-CoA + L-Aspartate <=> CoA + N-Acetyl-L-aspartate (R00487, EC 2.3.1.17). Catalysed by aspartate N-acetyltransferase: ASPNAT (129464806).
- L-Aspartate <=> N-Acetyl-L-aspartate. N-Acetyl-L-aspartate + H2O <=> Acetate + L-Aspartate (R00488, EC 3.5.1.15). Catalysed by aspartoacylase: ASPA (129469944).
- D-Aspartate <=> Oxaloacetate. D-Aspartate + H2O + Oxygen <=> Oxaloacetate + Ammonia + Hydrogen peroxide (R00359, EC 1.4.3.1). Catalysed by D-aspartate oxidase: DDO (129463071).
- Acetate <=> Acetyl-CoA. Acetyl-CoA + H2O <=> CoA + Acetate (R00227, EC 3.1.2.1). Catalysed by acetyl-CoA hydrolase: ACOT12 (129493063).
- Acetate <=> Acetyl adenylate. ATP + Acetate <=> Diphosphate + Acetyl adenylate (R00316, EC 6.2.1.1). Catalysed by acetyl-CoA synthetase: ACSS1, ACSS2.
